Glycine, serine and threonine metabolism in an organism or community that the file does not name
Subsystem of 2872_or_mb1_mdr_rdr_dp_mb2_lib_bz_fix (JorgeAEP/JorgeEspejel_MasterThesis), a genome-scale metabolic model of an organism or community that the file does not name. It holds 4 reactions and 6 genes.
The model file names no subsystems; reactions are grouped by the subsystem or pathway that their identifiers have in BiGG, VMH, KEGG or MetaCyc, so a group may be only a fragment of its pathway.

reaction | equation | compartment | EC | gene rule | PMID
BEF | Betaine aldehyde + FAD + H2O => FADH2 + Glycine betaine + H+ | cytosol | - | JOKHFD_01127 | -
Betaine-aldehyde dehydrogenase | Betaine aldehyde + H2O + NAD+ => Glycine betaine + 2 H+ + NADH | cytosol | 1.2.1.8 | JOKHFD_00848 or JOKHFD_02443 or JOKHFD_04200 | -
Glycine-cleavage complex | Glycine + H+ + Lipoylprotein => S Aminomethyldihydrolipoylprotein + CO2 | cytosol | 1.4.4.2 | JOKHFD_03908 | -
Serine racemase | L-Serine <=> D-Serine | cytosol | 5.1.1.10, 5.1.1.18 | JOKHFD_00010 | -